Biosynthesis of cofactors - Eutrema salsugineum (saltwater cress) (part 2 of 2)
KEGG pathway eus01240
Organism: Eutrema salsugineum (saltwater cress) (Eukaryotes > Plants > Eudicots > Mustard family)
Derived from the reference map by orthology, which does not show that the pathway is active here.

C1-unit interconversion, prokaryotes (module M00140, complete in this genome):
1. Tetrahydrofolate => 5,10-Methylenetetrahydrofolate. 5,10-Methylenetetrahydrofolate + Glycine + H2O <=> Tetrahydrofolate + L-Serine (R00945, EC 2.1.2.1). Catalysed by glycine hydroxymethyltransferase: EUTSA_v10003888mg, EUTSA_v10007136mg, EUTSA_v10018408mg, EUTSA_v10024908mg, EUTSA_v10024909mg, EUTSA_v10024934mg, EUTSA_v10025102mg.
2. 5,10-Methylenetetrahydrofolate <=> 5,10-Methenyltetrahydrofolate. 5,10-Methylenetetrahydrofolate + NADP+ <=> 5,10-Methenyltetrahydrofolate + NADPH (R01220, EC 1.5.1.5). Catalysed by methylenetetrahydrofolate dehydrogenase (NADP+) / methenyltetrahydrofolate cyclohydrolase: EUTSA_v10016863mg, EUTSA_v10021228mg, EUTSA_v10028771mg.
3. 5,10-Methenyltetrahydrofolate <=> 10-Formyltetrahydrofolate. 5,10-Methenyltetrahydrofolate + H2O <=> 10-Formyltetrahydrofolate + H+ (R01655, EC 3.5.4.9). Catalysed by methylenetetrahydrofolate dehydrogenase (NADP+) / methenyltetrahydrofolate cyclohydrolase: EUTSA_v10016863mg, EUTSA_v10021228mg, EUTSA_v10028771mg.
4. 10-Formyltetrahydrofolate => Tetrahydrofolate. Tetrahydrofolate + Formate + ATP <=> ADP + Orthophosphate + 10-Formyltetrahydrofolate (R00943, EC 6.3.4.3). Catalysed by formate--tetrahydrofolate ligase: EUTSA_v10011315mg.

Lipoic acid biosynthesis, plants and bacteria, octanoyl-ACP => dihydrolipoyl-E2/H (module M00881, complete in this genome):
1. Octanoyl-[acp] => [Lipoyl-carrier protein E2]-N6-octanoyl-L-lysine. Octanoyl-[acp] + Lipoyl-carrier protein E2 <=> [Lipoyl-carrier protein E2]-N6-octanoyl-L-lysine + Acyl-carrier protein (R12427, EC 2.3.1.181). Catalysed by lipoyl(octanoyl) transferase: EUTSA_v10025943mg.
2. [Lipoyl-carrier protein E2]-N6-octanoyl-L-lysine => Enzyme N6-(dihydrolipoyl)lysine. [Lipoyl-carrier protein E2]-N6-octanoyl-L-lysine + [Fe-S] cluster scaffold protein carrying a [4Fe-4S]2+ cluster + 2 S-Adenosyl-L-methionine + 2 Reduced [2Fe-2S] ferredoxin + 8 H+ <=> Enzyme N6-(dihydrolipoyl)lysine + [Fe-S] cluster scaffold protein + 2 Hydrogen sulfide + 4 Fe2+ + 2 L-Methionine + 2 5'-Deoxyadenosine + 2 Oxidized [2Fe-2S] ferredoxin (R12423, EC 2.8.1.8). Catalysed by lipoyl synthase: EUTSA_v10002016mg, EUTSA_v10013747mg.
3. From the substrate of step 1: Octanoyl-[acp] => [Glycine cleavage system H]-N6-octanoyl-L-lysine. Octanoyl-[acp] + Glycine cleavage system H <=> [Glycine cleavage system H]-N6-octanoyl-L-lysine + Acyl-carrier protein (R12428, EC 2.3.1.181). Catalysed by lipoyl(octanoyl) transferase: EUTSA_v10025943mg; lipoyl(octanoyl) transferase 2: EUTSA_v10009297mg.
4. [Glycine cleavage system H]-N6-octanoyl-L-lysine => Dihydrolipoylprotein. [Glycine cleavage system H]-N6-octanoyl-L-lysine + [Fe-S] cluster scaffold protein carrying a [4Fe-4S]2+ cluster + 2 S-Adenosyl-L-methionine + 2 Reduced [2Fe-2S] ferredoxin + 8 H+ <=> Dihydrolipoylprotein + [Fe-S] cluster scaffold protein + 2 Hydrogen sulfide + 4 Fe2+ + 2 L-Methionine + 2 5'-Deoxyadenosine + 2 Oxidized [2Fe-2S] ferredoxin (R12424, EC 2.8.1.8). Catalysed by lipoyl synthase: EUTSA_v10002016mg, EUTSA_v10013747mg.

Glutathione biosynthesis, glutamate => glutathione (module M00118, complete in this genome):
1. L-Glutamate => gamma-L-Glutamyl-L-cysteine. ATP + L-Glutamate + L-Cysteine <=> ADP + Orthophosphate + gamma-L-Glutamyl-L-cysteine (R00894, EC 6.3.2.2). Catalysed by glutamate---cysteine ligase: EUTSA_v10024916mg.
2. gamma-L-Glutamyl-L-cysteine => Glutathione. ATP + gamma-L-Glutamyl-L-cysteine + Glycine <=> ADP + Orthophosphate + Glutathione (R00497, EC 6.3.2.3). Catalysed by glutathione synthase: EUTSA_v10003956mg.

Plastoquinone biosynthesis, homogentisate + solanesyl-PP => plastoquinol (module M00933, complete in this genome):
1. Homogentisate + all-trans-Nonaprenyl diphosphate => 2-Methyl-6-solanyl-1,4-benzoquinol. Homogentisate + all-trans-Nonaprenyl diphosphate <=> 2-Methyl-6-solanyl-1,4-benzoquinol + Diphosphate + CO2 (R08782, EC 2.5.1.117). Catalysed by homogentisate solanesyltransferase: EUTSA_v10020917mg.
2. 2-Methyl-6-solanyl-1,4-benzoquinol => Plastoquinol-9. S-Adenosyl-L-methionine + 2-Methyl-6-solanyl-1,4-benzoquinol <=> S-Adenosyl-L-homocysteine + Plastoquinol-9 (R10709, EC 2.1.1.295). Catalysed by MPBQ/MSBQ methyltransferase: EUTSA_v10006087mg.

Pimeloyl-ACP biosynthesis, BioC-BioH pathway, malonyl-ACP => pimeloyl-ACP (module M00572, partly present):
1. Malonyl-[acyl-carrier protein] => Malonyl-[acp] methyl ester. Reaction R09543. No gene is listed for this step.
2. Malonyl-[acp] methyl ester => 3-Ketoglutaryl-[acp] methyl ester. Malonyl-[acp] methyl ester + Malonyl-[acyl-carrier protein] <=> 3-Ketoglutaryl-[acp] methyl ester + CO2 + Acyl-carrier protein (R10115, EC 2.3.1.179). Catalysed by 3-oxoacyl-[acyl-carrier-protein] synthase II: EUTSA_v10000874mg, EUTSA_v10002523mg, EUTSA_v10007353mg, EUTSA_v10018368mg.
3. 3-Ketoglutaryl-[acp] methyl ester => 3-Hydroxyglutaryl-[acp] methyl ester. 3-Ketoglutaryl-[acp] methyl ester + NADPH + H+ <=> 3-Hydroxyglutaryl-[acp] methyl ester + NADP+ (R10116, EC 1.1.1.100). Catalysed by 3-oxoacyl-[acyl-carrier protein] reductase: EUTSA_v10008222mg, EUTSA_v10014401mg, EUTSA_v10021320mg.
4. 3-Hydroxyglutaryl-[acp] methyl ester => Enoylglutaryl-[acp] methyl ester. 3-Hydroxyglutaryl-[acp] methyl ester <=> Enoylglutaryl-[acp] methyl ester + H2O (R10117, EC 4.2.1.59). Catalysed by 3-hydroxyacyl-[acyl-carrier-protein] dehydratase: EUTSA_v10000316mg, EUTSA_v10014496mg.
5. Enoylglutaryl-[acp] methyl ester => Glutaryl-[acp] methyl ester. Enoylglutaryl-[acp] methyl ester + NADPH + H+ <=> Glutaryl-[acp] methyl ester + NADP+ (R10118, EC 1.3.1.10). Catalysed by enoyl-[acyl-carrier protein] reductase I: EUTSA_v10002561mg.
6. Glutaryl-[acp] methyl ester => 3-Ketopimeloyl-[acp] methyl ester. Glutaryl-[acp] methyl ester + Malonyl-[acyl-carrier protein] <=> 3-Ketopimeloyl-[acp] methyl ester + CO2 + Acyl-carrier protein (R10119, EC 2.3.1.179). Catalysed by 3-oxoacyl-[acyl-carrier-protein] synthase II: EUTSA_v10000874mg, EUTSA_v10002523mg, EUTSA_v10007353mg, EUTSA_v10018368mg.
7. 3-Ketopimeloyl-[acp] methyl ester => 3-Hydroxypimeloyl-[acp] methyl ester. 3-Ketopimeloyl-[acp] methyl ester + NADPH + H+ <=> 3-Hydroxypimeloyl-[acp] methyl ester + NADP+ (R10120, EC 1.1.1.100). Catalysed by 3-oxoacyl-[acyl-carrier protein] reductase: EUTSA_v10008222mg, EUTSA_v10014401mg, EUTSA_v10021320mg.
8. 3-Hydroxypimeloyl-[acp] methyl ester => Enoylpimeloyl-[acp] methyl ester. 3-Hydroxypimeloyl-[acp] methyl ester <=> Enoylpimeloyl-[acp] methyl ester + H2O (R10121, EC 4.2.1.59). Catalysed by 3-hydroxyacyl-[acyl-carrier-protein] dehydratase: EUTSA_v10000316mg, EUTSA_v10014496mg.
9. Enoylpimeloyl-[acp] methyl ester => Pimeloyl-[acyl-carrier protein] methyl ester. Enoylpimeloyl-[acp] methyl ester + NADPH + H+ <=> Pimeloyl-[acyl-carrier protein] methyl ester + NADP+ (R10122, EC 1.3.1.10). Catalysed by enoyl-[acyl-carrier protein] reductase I: EUTSA_v10002561mg.
10. Pimeloyl-[acyl-carrier protein] methyl ester => Pimeloyl-[acyl-carrier protein]. Reaction R09725. No gene is listed for this step.

Heme biosynthesis, bacteria, glutamyl-tRNA => coproporphyrin III => heme (module M00926, partly present):
1. L-Glutamyl-tRNA(Glu) => (S)-4-Amino-5-oxopentanoate. Reaction R04109 (EUTSA_v10007359mg, EUTSA_v10023403mg), as in step 2 of module M00121.
2. (S)-4-Amino-5-oxopentanoate => 5-Aminolevulinate. Reaction R02272 (EUTSA_v10004138mg, EUTSA_v10010337mg), as in step 3 of module M00121.
3. 5-Aminolevulinate => Porphobilinogen. Reaction R00036 (EUTSA_v10012213mg, EUTSA_v10018595mg), as in step 4 of module M00121.
4. Porphobilinogen => Hydroxymethylbilane. Reaction R00084 (EUTSA_v10013814mg), as in step 5 of module M00121.
5. Hydroxymethylbilane => Uroporphyrinogen III. Reaction R03165 (EUTSA_v10001252mg), as in step 6 of module M00121.
6. Uroporphyrinogen III => Coproporphyrinogen III. Reaction R03197 (EUTSA_v10016760mg), as in step 7 of module M00121.
7. Coproporphyrinogen III => Coproporphyrin III. Coproporphyrinogen III + 3 Oxygen <=> Coproporphyrin III + 3 Hydrogen peroxide (R04178, EC 1.3.3.15). Catalysed by protoporphyrinogen/coproporphyrinogen III oxidase: EUTSA_v10013706mg, EUTSA_v10028544mg.
8. Coproporphyrin III => Fe-coproporphyrin III. Fe-coproporphyrin III + 2 H+ <=> Coproporphyrin III + Fe2+ (R11329, EC 4.99.1.9). Catalysed by protoporphyrin/coproporphyrin ferrochelatase: EUTSA_v10001248mg, EUTSA_v10004150mg.
9. Fe-coproporphyrin III => Heme. Reaction R11522. No gene is listed for this step.

Siroheme biosynthesis, glutamyl-tRNA => siroheme (module M00846, partly present):
1. L-Glutamyl-tRNA(Glu) => (S)-4-Amino-5-oxopentanoate. Reaction R04109 (EUTSA_v10007359mg, EUTSA_v10023403mg), as in step 2 of module M00121.
2. (S)-4-Amino-5-oxopentanoate => 5-Aminolevulinate. Reaction R02272 (EUTSA_v10004138mg, EUTSA_v10010337mg), as in step 3 of module M00121.
3. 5-Aminolevulinate => Porphobilinogen. Reaction R00036 (EUTSA_v10012213mg, EUTSA_v10018595mg), as in step 4 of module M00121.
4. Porphobilinogen => Hydroxymethylbilane. Reaction R00084 (EUTSA_v10013814mg), as in step 5 of module M00121.
5. Hydroxymethylbilane => Uroporphyrinogen III. Reaction R03165 (EUTSA_v10001252mg), as in step 6 of module M00121.
6. Uroporphyrinogen III => Precorrin 2. 2 S-Adenosyl-L-methionine + Uroporphyrinogen III <=> 2 S-Adenosyl-L-homocysteine + Precorrin 2 (R03194, EC 2.1.1.107). Catalysed by uroporphyrin-III C-methyltransferase: EUTSA_v10027799mg.
7. Precorrin 2 => Sirohydrochlorin. Reaction R03947. No gene is listed for this step.
8. Sirohydrochlorin => Siroheme. Siroheme + 2 H+ <=> Fe2+ + Sirohydrochlorin (R02864, EC 4.99.1.4). Catalysed by sirohydrochlorin ferrochelatase: EUTSA_v10011756mg.

Ubiquinone biosynthesis, eukaryotes, 4-hydroxybenzoate + polyprenyl-PP => ubiquinone (module M00128, partly present):
1. 4-Hydroxybenzoate + all-trans-Polyprenyl diphosphate => 4-Hydroxy-3-polyprenylbenzoate. all-trans-Polyprenyl diphosphate + 4-Hydroxybenzoate <=> 4-Hydroxy-3-polyprenylbenzoate + Diphosphate (R05000, EC 2.5.1.39). Catalysed by 4-hydroxybenzoate polyprenyltransferase: EUTSA_v10025345mg.
2. 4-Hydroxy-3-polyprenylbenzoate => 3,4-Dihydroxy-5-polyprenylbenzoate. 4-Hydroxy-3-polyprenylbenzoate + 2 Reduced [2Fe-2S] ferredoxin + Oxygen + 2 H+ <=> 3,4-Dihydroxy-5-polyprenylbenzoate + 2 Oxidized [2Fe-2S] ferredoxin + H2O (R08770, EC 1.14.15.45). Catalysed by 4-hydroxy-3-polyprenylbenzoate 5-hydroxylase / 2-methoxy-6-polyprenylphenol 4-hydroxylase: EUTSA_v10002522mg.
3. 3,4-Dihydroxy-5-polyprenylbenzoate => 3-Methoxy-4-hydroxy-5-polyprenylbenzoate. 3,4-Dihydroxy-5-polyprenylbenzoate + S-Adenosyl-L-methionine <=> 3-Methoxy-4-hydroxy-5-polyprenylbenzoate + S-Adenosyl-L-homocysteine (R08771, EC 2.1.1.114). Catalysed by polyprenyldihydroxybenzoate methyltransferase / 3-demethylubiquinol 3-O-methyltransferase: EUTSA_v10016964mg.
4. 3-Methoxy-4-hydroxy-5-polyprenylbenzoate => 2-Polyprenyl-6-methoxyphenol. 3-Methoxy-4-hydroxy-5-polyprenylbenzoate <=> 2-Polyprenyl-6-methoxyphenol + CO2 (R08772, EC 4.1.1.130). Catalysed by 4-hydroxy-3-methoxy-5-polyprenylbenzoate decarboxylase: EUTSA_v10004874mg.
5. 2-Polyprenyl-6-methoxyphenol => 2-Methoxy-6-all-trans-polyprenyl-1,4-benzoquinol. 2-Polyprenyl-6-methoxyphenol + 2 Reduced [2Fe-2S] ferredoxin + Oxygen + 2 H+ <=> 2-Methoxy-6-all-trans-polyprenyl-1,4-benzoquinol + 2 Oxidized [2Fe-2S] ferredoxin + H2O (R13426, EC 1.14.15.46). Catalysed by 4-hydroxy-3-polyprenylbenzoate 5-hydroxylase / 2-methoxy-6-polyprenylphenol 4-hydroxylase: EUTSA_v10002522mg.
6. 2-Methoxy-6-all-trans-polyprenyl-1,4-benzoquinol => 5-Methoxy-2-methyl-3-(all-trans-polyprenyl)benzene-1,4-diol. S-Adenosyl-L-methionine + 2-Methoxy-6-all-trans-polyprenyl-1,4-benzoquinol <=> S-Adenosyl-L-homocysteine + 5-Methoxy-2-methyl-3-(all-trans-polyprenyl)benzene-1,4-diol (R09737, EC 2.1.1.201). Catalysed by 2-methoxy-6-polyprenyl-1,4-benzoquinol methylase: EUTSA_v10014276mg.
7. 5-Methoxy-2-methyl-3-(all-trans-polyprenyl)benzene-1,4-diol => 2-Polyprenyl-3-methyl-6-methoxy-1,4-benzoquinone. Reaction R13456. No gene is listed for this step.
8. 2-Polyprenyl-3-methyl-6-methoxy-1,4-benzoquinone => 2-Polyprenyl-3-methyl-5-hydroxy-6-methoxy-1,4-benzoquinone. Reaction R13408. No gene is listed for this step.
9. 2-Polyprenyl-3-methyl-5-hydroxy-6-methoxy-1,4-benzoquinone => Ubiquinone. 2-Polyprenyl-3-methyl-5-hydroxy-6-methoxy-1,4-benzoquinone + S-Adenosyl-L-methionine <=> Ubiquinone + S-Adenosyl-L-homocysteine (R08781, EC 2.1.1.64). Catalysed by polyprenyldihydroxybenzoate methyltransferase / 3-demethylubiquinol 3-O-methyltransferase: EUTSA_v10016964mg.

Ascorbate biosynthesis, animals, glucose-1P => ascorbate (module M00129, partly present):
1. D-Glucose 1-phosphate => UDP-glucose. UTP + D-Glucose 1-phosphate <=> Diphosphate + UDP-glucose (R00289, EC 2.7.7.9). Catalysed by UTP--glucose-1-phosphate uridylyltransferase: EUTSA_v10013449mg, EUTSA_v10020665mg.
2. UDP-glucose => UDP-glucuronate. UDP-glucose + H2O + 2 NAD+ <=> UDP-glucuronate + 2 NADH + 2 H+ (R00286, EC 1.1.1.22). Catalysed by UDPglucose 6-dehydrogenase: EUTSA_v10004110mg, EUTSA_v10010007mg, EUTSA_v10013414mg, EUTSA_v10027800mg.
3. UDP-glucuronate => beta-D-Glucuronoside. Reaction R01383. No gene is listed for this step.
4. beta-D-Glucuronoside => D-Glucuronate. Reaction R01478. No gene is listed for this step.
5. D-Glucuronate => L-Gulonate. L-Gulonate + NADP+ <=> D-Glucuronate + NADPH + H+ (R01481, EC 1.1.1.2). Catalysed by alcohol dehydrogenase (NADP+): EUTSA_v10016020mg, EUTSA_v10016967mg.
6. L-Gulonate => L-Gulono-1,4-lactone. Reaction R02933. No gene is listed for this step.
7. L-Gulono-1,4-lactone => Ascorbate. L-Gulono-1,4-lactone + Oxygen <=> L-xylo-Hexulonolactone + Hydrogen peroxide (R03184, EC 1.1.3.8). Catalysed by L-gulonolactone oxidase: EUTSA_v10001364mg, EUTSA_v10001763mg, EUTSA_v10002773mg, EUTSA_v10002834mg, EUTSA_v10013068mg. Then: Ascorbate <=> L-xylo-Hexulonolactone (R00647). Non-enzymatic. Alternatively: L-Gulono-1,4-lactone + Oxygen <=> Ascorbate + Hydrogen peroxide (R10053, EC 1.1.3.8). Catalysed by L-gulonolactone oxidase: EUTSA_v10001364mg, EUTSA_v10001763mg, EUTSA_v10002773mg, EUTSA_v10002834mg, EUTSA_v10013068mg.

Pantothenate biosynthesis, valine/L-aspartate => pantothenate (module M00119, partly present):
1. L-Valine <=> 3-Methyl-2-oxobutanoic acid. L-Valine + 2-Oxoglutarate <=> 3-Methyl-2-oxobutanoic acid + L-Glutamate (R01214, EC 2.6.1.42). Catalysed by branched-chain amino acid aminotransferase: EUTSA_v10007897mg, EUTSA_v10007903mg, EUTSA_v10010409mg, EUTSA_v10011586mg, EUTSA_v10011608mg.
2. 3-Methyl-2-oxobutanoic acid => 2-Dehydropantoate. 5,10-Methylenetetrahydrofolate + 3-Methyl-2-oxobutanoic acid + H2O <=> Tetrahydrofolate + 2-Dehydropantoate (R01226, EC 2.1.2.11). Catalysed by 3-methyl-2-oxobutanoate hydroxymethyltransferase: EUTSA_v10001521mg.
3. 2-Dehydropantoate => (R)-Pantoate. Reaction R02472. No gene is listed for this step.
4. New starting compound: L-Aspartate => beta-Alanine. Reaction R00489. No gene is listed for this step.
5. (R)-Pantoate + beta-Alanine => Pantothenate. ATP + (R)-Pantoate + beta-Alanine <=> AMP + Diphosphate + Pantothenate (R02473, EC 6.3.2.1). Catalysed by pantoate--beta-alanine ligase: EUTSA_v10004618mg.

Further reactions:
* 2-Oxo-3-hydroxy-4-phosphobutanoate <=> O-Phospho-4-hydroxy-L-threonine. O-Phospho-4-hydroxy-L-threonine + 2-Oxoglutarate <=> 2-Oxo-3-hydroxy-4-phosphobutanoate + L-Glutamate (R05085, EC 2.6.1.52). Catalysed by phosphoserine aminotransferase: EUTSA_v10023021mg, EUTSA_v10025259mg.
* Pyridoxine phosphate => Pyridoxal phosphate. Pyridoxine phosphate + Oxygen <=> Hydrogen peroxide + Pyridoxal phosphate (R00278, EC 1.4.3.5). Catalysed by pyridoxamine 5'-phosphate oxidase: EUTSA_v10001639mg.
* L-Glutamine => Carbamoyl phosphate. 2 ATP + L-Glutamine + HCO3- + H2O <=> 2 ADP + Orthophosphate + L-Glutamate + Carbamoyl phosphate (R00575, EC 6.3.5.5). Catalysed by carbamoyl-phosphate synthase large subunit: EUTSA_v10006598mg; carbamoyl-phosphate synthase small subunit: EUTSA_v10018601mg.
* Carbamoyl phosphate => N-Carbamoyl-L-aspartate. Carbamoyl phosphate + L-Aspartate <=> Orthophosphate + N-Carbamoyl-L-aspartate (R01397, EC 2.1.3.2). Catalysed by aspartate carbamoyltransferase catalytic subunit: EUTSA_v10020870mg.
* N-Carbamoyl-L-aspartate => (S)-Dihydroorotate. (S)-Dihydroorotate + H2O <=> N-Carbamoyl-L-aspartate (R01993, EC 3.5.2.3). Catalysed by dihydroorotase: EUTSA_v10025474mg.
* (S)-Dihydroorotate => Orotate. (S)-Dihydroorotate + Quinone <=> Orotate + Hydroquinone (R01868, EC 1.3.5.2). Catalysed by dihydroorotate dehydrogenase: EUTSA_v10004171mg.
* Orotate + 5-Phospho-alpha-D-ribose 1-diphosphate => Orotidine 5'-phosphate. Orotidine 5'-phosphate + Diphosphate <=> Orotate + 5-Phospho-alpha-D-ribose 1-diphosphate (R01870, EC 2.4.2.10). Catalysed by uridine monophosphate synthetase: EUTSA_v10010334mg.
* Orotidine 5'-phosphate => UMP. Orotidine 5'-phosphate <=> UMP + CO2 (R00965, EC 4.1.1.23). Catalysed by uridine monophosphate synthetase: EUTSA_v10010334mg.
* 3-Aminopropanal => beta-Alanine. 3-Aminopropanal + NAD+ + H2O <=> beta-Alanine + NADH + H+ (R00904, EC 1.2.1.3). Catalysed by aldehyde dehydrogenase (NAD+): EUTSA_v10007303mg, EUTSA_v10010271mg, EUTSA_v10011438mg, EUTSA_v10020345mg, EUTSA_v10022980mg, EUTSA_v10024844mg, EUTSA_v10025045mg.
* 8-Amino-7-(carboxyamino)nonanoate => Dethiobiotin. 8-Amino-7-(carboxyamino)nonanoate + ATP <=> Dethiobiotin + ADP + Orthophosphate (R12934, EC 6.3.3.3). Catalysed by bifunctional dethiobiotin synthetase / spermidine---8-amino-7-oxononanoate transaminase: EUTSA_v10012677mg.
* D-Ribose 5-phosphate + D-Glyceraldehyde 3-phosphate + L-Glutamine => Pyridoxal phosphate. D-Ribose 5-phosphate + D-Glyceraldehyde 3-phosphate + L-Glutamine <=> Pyridoxal phosphate + L-Glutamate + 3 H2O + Orthophosphate (R10089, EC 4.3.3.6). Catalysed by pyridoxal 5'-phosphate synthase pdxS subunit: EUTSA_v10014179mg, EUTSA_v10017969mg, EUTSA_v10021182mg; pyridoxal 5'-phosphate synthase pdxT subunit: EUTSA_v10014160mg.
* Chorismate => 4-Amino-4-deoxychorismate. Chorismate + L-Glutamine <=> 4-Amino-4-deoxychorismate + L-Glutamate (R01716, EC 2.6.1.85). Catalysed by para-aminobenzoate synthetase: EUTSA_v10016200mg.
* 4-Amino-4-deoxychorismate => 4-Aminobenzoate. 4-Amino-4-deoxychorismate <=> 4-Aminobenzoate + Pyruvate (R05553, EC 4.1.3.38). Catalysed by 4-amino-4-deoxychorismate lyase: EUTSA_v10013797mg.
* Phylloquinone => Phylloquinol. Phylloquinone + NADH + H+ <=> Phylloquinol + NAD+ (R03816, EC 1.6.5.2). Catalysed by NAD(P)H dehydrogenase (quinone): EUTSA_v10014688mg, EUTSA_v10014706mg, EUTSA_v10025964mg, EUTSA_v10026307mg.
* Heme => Heme O. Heme + H2O + trans,trans-Farnesyl diphosphate <=> Heme O + Diphosphate (R07411, EC 2.5.1.141). Catalysed by heme o synthase: EUTSA_v10001456mg.
* Heme O => Heme A. Heme O + H2O + 2 Acceptor <=> Heme A + 2 Reduced acceptor (R07412, EC 1.17.99.9). Catalysed by heme a synthase: EUTSA_v10013497mg.
* GTP => 7,8-Dihydroneopterin 3'-triphosphate. GTP + H2O <=> 7,8-Dihydroneopterin 3'-triphosphate + Formate (R00424, EC 3.5.4.16). Catalysed by GTP cyclohydrolase IA: EUTSA_v10004230mg, EUTSA_v10020678mg.
* 4-Methyl-5-(2-phosphooxyethyl)thiazole + 4-Amino-5-hydroxymethyl-2-methylpyrimidine diphosphate => Thiamin monophosphate. 4-Amino-5-hydroxymethyl-2-methylpyrimidine diphosphate + 4-Methyl-5-(2-phosphooxyethyl)thiazole <=> Diphosphate + Thiamin monophosphate (R03223, EC 2.5.1.3). Catalysed by hydroxymethylpyrimidine kinase / phosphomethylpyrimidine kinase / thiamine-phosphate diphosphorylase: EUTSA_v10007358mg.
* Menaquinone => Menaquinol. Menaquinone + H+ + NADH <=> Menaquinol + NAD+ (R02964, EC 1.6.5.2). Catalysed by NAD(P)H dehydrogenase (quinone): EUTSA_v10014688mg, EUTSA_v10014706mg, EUTSA_v10025964mg, EUTSA_v10026307mg.
* NAD+ => NADP+. ATP + NAD+ <=> ADP + NADP+ (R00104, EC 2.7.1.23). Catalysed by NAD+ kinase: EUTSA_v10006690mg, EUTSA_v10018897mg, EUTSA_v10020469mg, EUTSA_v10024113mg, EUTSA_v10024121mg.
* Dihydrofolate <=> Folate. Dihydrofolate + NAD+ <=> Folate + NADH + H+ (R02235, EC 1.5.1.3). Catalysed by dihydrofolate reductase / thymidylate synthase: EUTSA_v10000156mg, EUTSA_v10022646mg, EUTSA_v10024973mg.
* Folate => Tetrahydrofolate. Tetrahydrofolate + 2 NAD+ <=> Folate + 2 NADH + 2 H+ (R00937, EC 1.5.1.3). Catalysed by dihydrofolate reductase / thymidylate synthase: EUTSA_v10000156mg, EUTSA_v10022646mg, EUTSA_v10024973mg.
* Tetrahydrofolate <=> THF-L-glutamate. ATP + Tetrahydrofolate + L-Glutamate <=> ADP + Orthophosphate + THF-L-glutamate (R00942, EC 6.3.2.17). Catalysed by folylpolyglutamate synthase: EUTSA_v10010319mg, EUTSA_v10013069mg, EUTSA_v10020301mg.
* Folate => Tetrahydrofolate. Tetrahydrofolate + 2 NADP+ <=> Folate + 2 NADPH + 2 H+ (R00940, EC 1.5.1.3). Catalysed by dihydrofolate reductase / thymidylate synthase: EUTSA_v10000156mg, EUTSA_v10022646mg, EUTSA_v10024973mg.
* Dihydrofolate <=> Folate. Dihydrofolate + NADP+ <=> Folate + NADPH + H+ (R02236, EC 1.5.1.3). Catalysed by dihydrofolate reductase / thymidylate synthase: EUTSA_v10000156mg, EUTSA_v10022646mg, EUTSA_v10024973mg.
* UDP-glucuronate <=> UDP-D-galacturonate (R01385, EC 5.1.3.6). Catalysed by UDP-glucuronate 4-epimerase: EUTSA_v10001454mg, EUTSA_v10002521mg, EUTSA_v10025193mg, EUTSA_v10028667mg, EUTSA_v10028672mg.
* 4-Amino-5-hydroxymethyl-2-methylpyrimidine => 4-Amino-2-methyl-5-(phosphooxymethyl)pyrimidine. ATP + 4-Amino-5-hydroxymethyl-2-methylpyrimidine <=> ADP + 4-Amino-2-methyl-5-(phosphooxymethyl)pyrimidine (R03471, EC 2.7.1.49). Catalysed by hydroxymethylpyrimidine kinase / phosphomethylpyrimidine kinase / thiamine-phosphate diphosphorylase: EUTSA_v10007358mg.
* 5-(2-Hydroxyethyl)-4-methylthiazole => 4-Methyl-5-(2-phosphooxyethyl)thiazole. ATP + 5-(2-Hydroxyethyl)-4-methylthiazole <=> ADP + 4-Methyl-5-(2-phosphooxyethyl)thiazole (R04448, EC 2.7.1.50). Catalysed by hydroxyethylthiazole kinase: EUTSA_v10002635mg.
* Enzyme N6-(dihydrolipoyl)lysine <=> Enzyme N6-(lipoyl)lysine. Enzyme N6-(dihydrolipoyl)lysine + NAD+ <=> Enzyme N6-(lipoyl)lysine + NADH + H+ (R07618, EC 1.8.1.4). Catalysed by dihydrolipoyl dehydrogenase: EUTSA_v10011408mg, EUTSA_v10020389mg, EUTSA_v10020551mg, EUTSA_v10024608mg.
* Pyridoxal <=> Pyridoxal phosphate. Pyridoxal phosphate + H2O <=> Pyridoxal + Orthophosphate (R00173, EC 3.1.3.74). Catalysed by pyridoxal phosphate phosphatase PHOSPHO2: EUTSA_v10008386mg, EUTSA_v10018928mg, EUTSA_v10026105mg.
* Pyridoxal <=> Pyridoxal phosphate. ATP + Pyridoxal <=> ADP + Pyridoxal phosphate (R00174, EC 2.7.1.35). Catalysed by pyridoxine kinase: EUTSA_v10027854mg.
* L-Methionine => S-Adenosyl-L-methionine. Orthophosphate + Diphosphate + S-Adenosyl-L-methionine <=> ATP + L-Methionine + H2O (R00177, EC 2.5.1.6). Catalysed by S-adenosylmethionine synthetase: EUTSA_v10001487mg, EUTSA_v10007845mg, EUTSA_v10016774mg, EUTSA_v10020887mg, EUTSA_v10027815mg, EUTSA_v10028715mg.
* Nicotinamide => Nicotinate. Nicotinamide + H2O <=> Nicotinate + Ammonia (R01268, EC 3.5.1.19). Catalysed by nicotinamidase: EUTSA_v10000301mg; nicotinamidase: EUTSA_v10005281mg.
* Nicotinate => Nicotinate D-ribonucleotide. Nicotinate D-ribonucleotide + Diphosphate + ADP + Orthophosphate <=> Nicotinate + 5-Phospho-alpha-D-ribose 1-diphosphate + ATP + H2O + H+ (R01724, EC 6.3.4.21). Catalysed by nicotinate phosphoribosyltransferase: EUTSA_v10000109mg, EUTSA_v10024704mg.
* Pyridoxine <=> Pyridoxine phosphate. ATP + Pyridoxine <=> ADP + Pyridoxine phosphate (R01909, EC 2.7.1.35). Catalysed by pyridoxine kinase: EUTSA_v10027854mg.
* Pyridoxine <=> Pyridoxine phosphate. Pyridoxine + Orthophosphate <=> Pyridoxine phosphate + H2O (R01911, EC 3.1.3.74). Catalysed by pyridoxal phosphate phosphatase PHOSPHO2: EUTSA_v10008386mg, EUTSA_v10018928mg, EUTSA_v10026105mg.
* 3-(4-Hydroxyphenyl)pyruvate => Homogentisate. 3-(4-Hydroxyphenyl)pyruvate + Oxygen <=> Homogentisate + CO2 (R02521, EC 1.13.11.27). Catalysed by 4-hydroxyphenylpyruvate dioxygenase: EUTSA_v10007634mg.
* L-Cysteine => [Enzyme]-S-sulfanylcysteine. [Enzyme]-cysteine + L-Cysteine <=> [Enzyme]-S-sulfanylcysteine + L-Alanine (R07460, EC 2.8.1.7). Catalysed by cysteine desulfurase: EUTSA_v10004176mg.
* THF-polyglutamate <=> THF-polyglutamate. ATP + THF-polyglutamate(n) + L-Glutamate <=> ADP + Orthophosphate + THF-polyglutamate(n+1) (R04241, EC 6.3.2.17). Catalysed by folylpolyglutamate synthase: EUTSA_v10010319mg, EUTSA_v10013069mg, EUTSA_v10020301mg.
* THF-polyglutamate => Tetrahydrofolate. THF-polyglutamate + (n-1) H2O <=> Tetrahydrofolate + (n-1) L-Glutamate (R04242, EC 3.4.19.9). Catalysed by gamma-glutamyl hydrolase: EUTSA_v10018738mg, EUTSA_v10018776mg.

Modules complete in this genome:
* Tocopherol/tocotorienol biosynthesis, homogentisate + phytyl/geranylgeranyl-PP => tocopherol/tocotorienol (M00112)
* Riboflavin biosynthesis, plants and bacteria, GTP => riboflavin/FMN/FAD (M00125)
* Tetrahydrofolate biosynthesis, GTP => THF (M00126)
* Adenine ribonucleotide biosynthesis, IMP => ADP,ATP (M00049)
* Pyrimidine ribonucleotide biosynthesis, UMP => UDP/UTP,CDP/CTP (M00052)
* C1-unit interconversion, prokaryotes (M00140)
* Ascorbate biosynthesis, plants, fructose-6P => ascorbate (M00114)
* NAD biosynthesis, aspartate => quinolinate => NAD (M00115)
* Glutathione biosynthesis, glutamate => glutathione (M00118)
* Coenzyme A biosynthesis, pantothenate => CoA (M00120)
* Heme biosynthesis, plants and bacteria, glutamate => heme (M00121)
* Biotin biosynthesis, pimeloyl-ACP/CoA => biotin (M00123)
* Lipoic acid biosynthesis, plants and bacteria, octanoyl-ACP => dihydrolipoyl-E2/H (M00881)
* Lipoic acid biosynthesis, eukaryotes, octanoyl-ACP => dihydrolipoyl-H (M00882)
* Molybdenum cofactor biosynthesis, GTP => molybdenum cofactor (M00880)
* Phylloquinone biosynthesis, chorismate (+ phytyl-PP) => phylloquinol (M00932)
* Plastoquinone biosynthesis, homogentisate + solanesyl-PP => plastoquinol (M00933)
* Pyridoxal phosphate biosynthesis, R5P + glyceraldehyde-3P + glutamine => pyridoxal-P (M00916)
* Thiamine biosynthesis, plants, AIR (+ NAD+) => TMP/thiamine/TPP (M00897)
